One subsystem of SRR9220656.asm1 (Gibbons-Lab/2021_microbiome_course_data), a genome-scale metabolic model of an organism or community that the file does not name: 7 reactions and 11 genes.
The model file names no subsystems; reactions are grouped by the subsystem or pathway that their identifiers have in BiGG, VMH, KEGG or MetaCyc, so a group may be only a fragment of its pathway.

1. Acetyl CoA C acyltransferase  decanoyl CoA, EC 2.3.1.16
   Acetyl-CoA + Decanoyl CoA ⇌ 3-Oxododecanoyl-CoA + CoA  (cytosol)
   Genes: k141_100_6

2. Acetyl CoA C acyltransferase  dodecanoyl CoA
   Acetyl-CoA + Dodecanoyl CoA n C120CoA ⇌ 3-Oxotetradecanoyl-CoA + CoA  (cytosol)
   Genes: k141_100_6

3. Acyl CoA dehydrogenase  decanoyl CoA, EC 1.3.99.3
   Decanoyl CoA + NAD+ ⇌ Trans-Dec-2-enoyl-CoA + H+ + NADH  (cytosol)
   Genes: k141_196_67

4. Acyl CoA dehydrogenase  dodecanoyl CoA
   Dodecanoyl CoA n C120CoA + NAD+ ⇌ H+ + NADH + Trans Dodec 2 enoyl CoA  (cytosol)
   Genes: k141_196_67

5. 3 hydroxyacyl CoA dehydratase  3 hydroxydodecanoyl CoA, EC 4.2.1.17, 4.2.1.74
   (S)-3-Hydroxydodecanoyl-CoA ⇌ H2O + Trans Dodec 2 enoyl CoA  (cytosol)
   Genes: k141_125_65

6. Acyl-CoA dehydrogenase (hexadecanoyl-CoA)
   NAD+ + Palmitoyl-CoA (n-C16:0CoA) ⇌ H+ + Trans-Hexadec-2-enoyl-CoA + NADH  (cytosol)
   Genes: k141_161_131 or k141_196_67

7. B-ketoacyl synthetase (n-C14:0), EC 2.3.1.41
   Acetyl-CoA + 17 H+ + 6 Malonyl CoA + 12 NADPH → 6 CO2 + 7 CoA + 5 H2O + 12 NADP+ + Tetradecanoate (n-C14:0)  (cytosol)
   Genes: (k141_121_1 and k141_121_3 and k141_121_4 and k141_121_5 and k141_28_38) or (k141_121_1 and k141_121_3 and k141_121_4 and k141_121_5 and k141_142_8 and k141_196_203)

Genes: k141_100_6, k141_196_67, k141_161_131, k141_125_65, k141_121_1, k141_121_3, k141_121_4, k141_121_5, k141_28_38, k141_142_8, k141_196_203

Subsystem: Lipids